One subsystem of AGORA 1.03 Bacteroides sp. 1_1_14, a genome-scale metabolic model of Bacteroides sp. 1_1_14: 3 reactions and 39 genes.

1. b-galactosidase, EC 3.2.1.108, 3.2.1.23
   H2O + Lactose → D-Galactose + D-glucose  (cytosol)
   Genes: 469585.3.peg.1059 or 469585.3.peg.1147 or 469585.3.peg.1345 or 469585.3.peg.1361 or 469585.3.peg.1799 or (469585.3.peg.1902 and 469585.3.peg.758 and 469585.3.peg.760 and 469585.3.peg.761) or 469585.3.peg.21 or 469585.3.peg.2189 or (469585.3.peg.2206 and 469585.3.peg.2207 and 469585.3.peg.2208 and 469585.3.peg.85) or (469585.3.peg.2212 and 469585.3.peg.2213) or (469585.3.peg.2476 and 469585.3.peg.3956 and 469585.3.peg.646) or 469585.3.peg.2594 or 469585.3.peg.2687 or (469585.3.peg.2884 and 469585.3.peg.913) or (469585.3.peg.3201 and 469585.3.peg.3202) or (469585.3.peg.3330 and 469585.3.peg.3909 and 469585.3.peg.3910) or 469585.3.peg.3459 or 469585.3.peg.3589 or 469585.3.peg.3615 or (469585.3.peg.751 and 469585.3.peg.753) or (469585.3.peg.766 and 469585.3.peg.767 and 469585.3.peg.770)

2. Galactokinase
   ATP + D-Galactose → ADP + (2R,3R,4S,5R,6R)-3,4,5-trihydroxy-6-(hydroxymethyl)oxan-2-yl phosphate + H+  (cytosol)
   Genes: 469585.3.peg.988

3. UDPglucose 4-Epimerase, EC 5.1.3.2
   UDPglucose ⇌ UDP-D-galactose(2-)  (cytosol)
   Genes: 469585.3.peg.2271

Subsystem: Galactose metabolism